Valine, leucine and isoleucine biosynthesis in Brucella melitensis biotype 2 (strain ATCC 23457)
Subsystem of Path2Models BMID000000141914, a genome-scale metabolic model of Brucella melitensis biotype 2 (strain ATCC 23457). It holds 24 reactions and 18 genes.
The model assigns no subsystems; reactions are grouped by the KEGG pathway of their KEGG reaction, so a group may be only a fragment of its pathway. Arrows are two-way because the pipeline did not curate directions.

- H2O + citraconate(2-) ⇌ D-erythro-3-methylmalate(2-) in the intracellular. R03898 (EC 4.2.1.35), encoded by BMEA_A1961 or BMEA_B0862. KEGG R03898.
- NADH(2-) + CO(2) + 2-oxobutanoate ⇌ D-erythro-3-methylmalate(2-) + NAD(+) in the intracellular. (2R,3S)-3-methylmalate:NAD+ oxidoreductase (EC 1.1.1.85, 1.1.1.n5), encoded by BMEA_B0869. KEGG R00994.
- H(+) + NADH(2-) + (2S)-2-isopropyl-3-oxosuccinate(2-) ⇌ NAD(+) + (2R,3S)-3-isopropylmalate(2-) in the intracellular. 3-Isopropylmalate:NAD+ oxidoreductase (EC 1.1.1.85), encoded by BMEA_B0869 or MetaCyc_GJOX_3030_MONOMER. KEGG R04426.
- (2R,3S)-3-isopropylmalate(2-) ⇌ 2-isopropylmaleate(2-) + H2O in the intracellular. 3-Isopropylmalate hydro-lyase (EC 4.2.1.33), encoded by BMEA_A1961 or BMEA_B0862 or MetaCyc_GJOX_1909_MONOMER. KEGG R04001.
- (2S)-2-isopropylmalate(2-) ⇌ 2-isopropylmaleate(2-) + H2O in the intracellular. 2-Isopropylmalate hydro-lyase (EC 4.2.1.33), encoded by BMEA_A1961 or BMEA_B0862 or MetaCyc_GJOX_1909_MONOMER. KEGG R03968.
- H(+) + NADH(2-) + NH4(+) + 4-methyl-2-oxopentanoate ⇌ L-leucine zwitterion + H2O + NAD(+) in the intracellular. L-leucine:NAD+ oxidoreductase (deaminating) (EC 1.4.1.9), encoded by BMEA_B0640. KEGG R01088.
- 4-methyl-2-oxopentanoate + L-glutamate ⇌ L-leucine zwitterion + 2-oxoglutarate in the intracellular. L-Leucine:2-oxoglutarate aminotransferase (EC 2.6.1.42, 2.6.1.6, 2.6.1.67), encoded by BMEA_B0640. KEGG R01090.
- 3-methyl-2-oxobutanoate + L-glutamate ⇌ L-valine zwitterion + 2-oxoglutarate in the intracellular. L-Valine:2-oxoglutarate aminotransferase (EC 2.6.1.42, 2.6.1.6), encoded by BMEA_B0640. KEGG R01214.
- 2-oxoglutarate + L-isoleucine zwitterion ⇌ (S)-3-methyl-2-oxovalerate + L-glutamate in the intracellular. L-Isoleucine:2-oxoglutarate aminotransferase (EC 2.6.1.42, 2.6.1.67), encoded by BMEA_B0640. KEGG R02199.
- H2O + (S)-3-methyl-2-oxovalerate ⇌ (2R,3R)-2,3-dihydroxy-3-methylpentanoate in the intracellular. (R)-2,3-Dihydroxy-3-methylpentanoate hydro-lyase (EC 4.2.1.9), encoded by BMEA_A0105 or BMEA_B0925 or MetaCyc_GJOX_3083_MONOMER. KEGG R05070.
- H(+) + (R)-3-hydroxy-3-methyl-2-oxopentanoate + NADPH ⇌ (2R,3R)-2,3-dihydroxy-3-methylpentanoate + NADP(+) in the intracellular. (R)-2,3-Dihydroxy-3-methylpentanoate:NADP+ oxidoreductase (isomerizing) (EC 1.1.1.86), encoded by BMEA_A1427. KEGG R05068.
- H(+) + 3-hydroxy-3-methyl-2-oxobutanoate + NADPH ⇌ NADP(+) + 2,3-dihydroxy-3-methylbutanoate in the intracellular. (R)-2,3-Dihydroxy-3-methylbutanoate:NADP+ oxidoreductase (isomerizing) (EC 1.1.1.86), encoded by BMEA_A1427. KEGG R04440.
- 2,3-dihydroxy-3-methylbutanoate ⇌ H2O + 3-methyl-2-oxobutanoate in the intracellular. 2,3-Dihydroxy-3-methylbutanoate hydro-lyase (EC 4.2.1.9), encoded by BMEA_A0105 or BMEA_B0925 or MetaCyc_GJOX_3083_MONOMER. KEGG R01209, R04441.
- H2O + acetyl-CoA(4-) + 3-methyl-2-oxobutanoate ⇌ H(+) + CoA + (2S)-2-isopropylmalate(2-) in the intracellular. acetyl-CoA:3-methyl-2-oxobutanoate C-acetyltransferase (thioester-hydrolysing, carboxymethyl-forming) (EC 2.3.3.13, 4.1.3.12), encoded by BMEA_A0715 or BMEA_A1620 or MetaCyc_GJOX_1576_MONOMER. KEGG R01213.
- 3-methyl-2-oxobutanoate + L-alanine zwitterion ⇌ L-valine zwitterion + pyruvate in the intracellular. L-Valine:pyruvate aminotransferase (EC 2.6.1.66), encoded by BMEA_B0640. KEGG R01215.
- H(+) + 2-oxobutanoate + pyruvate ⇌ (S)-2-hydroxy-2-ethyl-3-oxobutanoate + CO(2) in the intracellular. pyruvate:2-oxobutanoate acetaldehydetransferase (decarboxylating) (EC 2.2.1.6, 4.1.3.18), encoded by BMEA_A1435 or BMEA_A1436 or BMEA_B0930. KEGG R08648.
- (S)-2-hydroxy-2-ethyl-3-oxobutanoate ⇌ (R)-3-hydroxy-3-methyl-2-oxopentanoate in the intracellular. (S)-2-Aceto-2-hydroxybutanoate:NADP+ oxidoreductase (isomerizing) (EC 1.1.1.86, 5.4.99.3), encoded by BMEA_A1427. KEGG R05069.
- H(+) + 2 pyruvate ⇌ CO(2) + 2-acetyllactate in the intracellular. pyruvate:pyruvate acetaldehydetransferase (decarboxylating) (EC 2.2.1.6, 4.1.3.18), encoded by BMEA_A1435 or BMEA_A1436 or BMEA_B0930 or MetaCyc_GJOX_1395_MONOMER. KEGG R00006, R00226.
- 3-hydroxy-3-methyl-2-oxobutanoate ⇌ 2-acetyllactate in the intracellular. 2-Acetolactate methylmutase (EC 1.1.1.86, 5.4.99.3), encoded by BMEA_A1427. KEGG R03052, R05071.
- H(+) + (2S)-2-isopropyl-3-oxosuccinate(2-) ⇌ CO(2) + 4-methyl-2-oxopentanoate in the intracellular. R01652 (EC 1.1.1.85), encoded by BMEA_B0869. KEGG R01652.
- H(+) + NADH(2-) + NH4(+) + 3-methyl-2-oxobutanoate ⇌ L-valine zwitterion + H2O + NAD(+) in the intracellular. L-Valine:NAD+ oxidoreductase(deaminating) (EC 1.4.1.23, 1.4.1.9), encoded by BMEA_B0640. KEGG R01434.
- H2O + L-isoleucine zwitterion + NAD(+) ⇌ H(+) + NADH(2-) + NH4(+) + (S)-3-methyl-2-oxovalerate in the intracellular. L-Isoleucine:NAD+ oxidoreductase(deaminating) (EC 1.4.1.9), encoded by BMEA_B0640. KEGG R02196.
- NH4(+) + 2-oxobutanoate ⇌ L-threonine zwitterion in the intracellular. L-threonine ammonia-lyase (2-oxobutanoate-forming) (EC 4.3.1.19), encoded by BMEA_A1092. KEGG R00996.
- H2O + citraconate(2-) ⇌ D-citramalate(2-) in the intracellular. (R)-2-Methylmalate hydro-lyase (EC 4.2.1.35), encoded by BMEA_A1961 or BMEA_B0862. KEGG R03896.